AGORA2 Escherichia coli KTE100: Zeatin biosynthesis
Organism: Escherichia coli KTE100
3 reactions and 3 genes.

reaction | equation | compartment | EC | gene rule | PMID
2-Isopentenyl-diphosphate:ATP delta2-isopentenyltransferase | ATP + Dimethylallyl diphosphate + H+ <=> Isopentenyladenosine-5-triphosphate + Diphosphate | cytosol | - | A1WK_RS03960 or WP_000764731.1 | -
O-Acetyl-L-serine acetate-lyase (adding N6-substituted adenine) | O-Acetyl-L-serine + trans-Zeatin <=> Acetate + H+ + Lupinate | cytosol | - | WP_001109198.1 | -
2-Isopentenyl-diphosphate:ADP delta2-isopentenyltransferase | ADP + Dimethylallyl diphosphate + H+ <=> Isopnetenyladenosine-5-diphosphate + Diphosphate | cytosol | - | WP_000764731.1 or A1WK_RS03960 | -

Genes: A1WK_RS03960, WP_000764731.1, WP_001109198.1